One subsystem of 871665.38 (emmamglass/ProbioticsAndWomensHealth), a genome-scale metabolic model of Blautia faecis: 16 reactions and 15 genes.
The model file names no subsystems; reactions are grouped by the subsystem or pathway that their identifiers have in BiGG, VMH, KEGG or MetaCyc, so a group may be only a fragment of its pathway.
Identifiers like ttr:Tter_0694 are KEGG genes, often of other species, which seem to stand in for this genome's matching genes.

reaction | equation | compartment | EC | gene rule | PMID
5-Formyltetrahydrofolate:L-glutamate N-formiminotransferase | 5-Formyltetrahydrofolate + L-Glutamate -> N-Formyl-L-glutamate + H+ + Tetrahydrofolate | cytosol | 2.1.2.5 | ttr:Tter_0694 | -
10-Formyltetrahydrofolate:L-methionyl-tRNA N-formyltransferase | 10-Formyltetrahydrofolate + L-Methionyl-tRNA <-> Tetrahydrofolate + N-Formylmethionyl-tRNA + H+ | cytosol | 2.1.2.9 | srb:P148_SR1C001G0826 or rum:CK1_22730 or tmr:Tmar_0918 | -
Formate--Tetrahydrofolate Ligase | ATP + Formate + Tetrahydrofolate <-> ADP + Phosphate + 10-Formyltetrahydrofolate | cytosol | 6.3.4.3 | rob:CK5_32720 or rob:CK5_28620 or asac:ATHSA_0965 | -
Methenyltetrahydrofolate Cyclohydrolase | H+ + 10-Formyltetrahydrofolate <-> H2O + 5-10-Methenyltetrahydrofolate | cytosol | 3.5.4.9 | rob:CK5_28600 | -
5-Formiminotetrahydrofolate ammonia-lyase (cyclizing) | 5-Formiminotetrahydrofolate + 2 H+ <-> 5-10-Methenyltetrahydrofolate + NH3 | cytosol | 4.3.1.4 | ttr:Tter_0694 | -
Methylenetetrahydrofolate Dehydrogenase (Nadp+) | NADPH + 5-10-Methenyltetrahydrofolate <-> NADP + 5-10-Methylenetetrahydrofolate | cytosol | 1.5.1.5 | rob:CK5_28600 | -
5-Methyltetrahydrofolate:Nad+ Oxidoreductase | 5-10-Methylenetetrahydrofolate + NADH + H+ <-> 5-Methyltetrahydrofolate + NAD | cytosol | 1.5.1.20 | rum:CK1_23530 or blab:EYS05_16745 or tid:Thein_1161 | -
5,10-methylenetetrahydrofolate reductase (FADH)-(NADP) | NADPH + H+ + 5-10-Methylenetetrahydrofolate <-> NADP + 5-Methyltetrahydrofolate | cytosol | 1.5.1.20 | rum:CK1_23530 or blab:EYS05_16745 or tid:Thein_1161 | -
N2-Formyl-N1-(5-phospho-D-ribosyl)glycinamide formyltransferase | 2 H+ + Tetrahydrofolate + N-Formyl-GAR <-> GAR + H2O + 5-10-Methenyltetrahydrofolate | cytosol | 2.1.2.2 | rob:CK5_10230 | -
5,6,7,8-Tetrahydrofolate:Nadp+ Oxidoreductase | Folate + 2 NADPH + 2 H+ <-> 2 NADP + Tetrahydrofolate | cytosol | 1.5.1.3 | rob:CK5_02970 | -
5,6,7,8-tetrahydrofolate:NADP+ oxidoreductase | NADP + Tetrahydrofolate <-> NADPH + H+ + Dihydrofolate | cytosol | 1.5.1.3 | rob:CK5_02970 | -
Dihydrofolate:NAD+ oxidoreductase | NAD + Dihydrofolate <-> NADH + H+ + Folate | cytosol | 1.5.1.3 | rob:CK5_02970 | -
5,6,7,8-Tetrahydrofolate:NAD+ oxidoreductase | 2 NAD + Tetrahydrofolate <-> 2 NADH + 2 H+ + Folate | cytosol | 1.5.1.3 | rob:CK5_02970 | -
Dihydrofolate:NADP+ oxidoreductase | NADP + Dihydrofolate <-> NADPH + H+ + Folate | cytosol | 1.5.1.3 | rob:CK5_02970 | -
5,6,7,8-Tetrahydrofolate:NAD+ oxidoreductase | NADH + H+ + Dihydrofolate <-> NAD + Tetrahydrofolate | cytosol | 1.5.1.3 | rob:CK5_02970 | -
5-Formyltetrahydrofolate Cyclo-Ligase | ATP + 5-Formyltetrahydrofolate -> ADP + Phosphate + 5-10-Methenyltetrahydrofolate | cytosol | 6.3.3.2 | rob:CK5_27780 or rum:CK1_06990 | -

Genes: srb:P148_SR1C001G0826, rum:CK1_22730, tmr:Tmar_0918, rum:CK1_23530, blab:EYS05_16745, tid:Thein_1161, rob:CK5_32720, rob:CK5_28620, asac:ATHSA_0965, ttr:Tter_0694, rob:CK5_28600, rob:CK5_27780, rum:CK1_06990, rob:CK5_10230, rob:CK5_02970

Subsystem: One carbon pool by folate